One subsystem of Pseudomonas_mandelii (AuReMe/HoloInteract), a genome-scale metabolic model of Pseudomonas mandelii: 3 reactions and 1 gene.

reaction | equation | compartment | EC | gene rule | PMID
RXN-20456 | NADPH + H2O → (R)-NADPHX | cytosol | - | - | -
bifunctional ADP-dependent NAD(P)H-hydrate dehydratase/NAD(P)H-hydrate epimerase | (R)-NADPHX → (S)-NADPHX | cytosol | - | K3369_RS03530 | -
RXN-20457 | NADPH + H2O → (S)-NADPHX | cytosol | - | - | -

Subsystem: NADPH repair (eukaryotes)